De Novo Triacylglycerol Biosynthesis TG(22:0/18:3(6Z,9Z,12Z)/18:3(6Z,9Z,12Z)) (SMP0134223)

Organism: Mus musculus
Category: Metabolite Pathway / Metabolic

Summary:
A triglyceride (TG, triacylglycerol, TAG, or triacylglyceride) is an ester derived from glycerol and three fatty acids. Triglycerides are the main constituents of body fat in humans and other animals, as well as vegetable fat. They are also present in the blood to enable the bidirectional transference of adipose fat and blood glucose from the liver, and are a major component of human skin oils. (Wikipedia) De novo biosynthesis of triglycerides is also known as the phosphatidic acid pathway, and it is mainly associated with the liver and adipose tissue. All membrane-localized enzymes are coloured dark green in the image. First, dihydroxyacetone phosphate (or glycerone phosphate) from glycolysis is used by the cytosolic enzyme glycerol-3-phosphate dehydrogenase [NAD(+)] to synthesize sn-glycerol 3-phosphate. Second, the mitochondrial outer membrane enzyme glycerol-3-phosphate acyltransferase esterifies an acyl-group to the sn-1 position of sn-glycerol 3-phosphate to form 1-acyl-sn-glycerol 3-phosphate (lysophosphatidic acid or LPA). The next three steps are localized to the endoplasmic reticulum membrane. The enzyme 1-acyl-sn-glycerol-3-phosphate acyltransferase converts LPA into phosphatidic acid (1,2-diacyl-sn-glycerol 3-phosphate) by esterifying an acyl-group to the sn-2 position of the glycerol backbone. Next, magnesium-dependent phosphatidate phosphatase catalyzes the conversion of phosphatidic acid into diacylglycerol. Last, the enzyme diacylglycerol O-acyltransferase synthesizes triacylglycerol from diacylglycerol and a fatty acyl-CoA.

Proteins:
Glycerol-3-phosphate dehydrogenase [NAD(+)], cytoplasmic (Gpd1, P13707)

Metabolites:
Coenzyme A; DG(22:0/18:3(6Z,9Z,12Z)/0:0); Dihydroxyacetone phosphate; Docosanoyl-CoA; Glycerol 3-phosphate; Hydrogen Ion; LysoPA(22:0/0:0); NAD; NADH; PA(22:0/18:3(6Z,9Z,12Z)); Phosphate; TG(22:0/18:3(6Z,9Z,12Z)/18:3(6Z,9Z,12Z)); Water; γ-Linolenoyl-CoA

Reactions among these elements:
1. Dihydroxyacetone phosphate + NADH => Glycerol 3-phosphate + NAD; enzyme: Glycerol-3-phosphate dehydrogenase [NAD(+)], cytoplasmic (Gpd1)
2. Docosanoyl-CoA + Glycerol 3-phosphate => Coenzyme A + LysoPA(22:0/0:0); enzyme: Glycerol-3-phosphate acyltransferase (Gpam)
3. LysoPA(22:0/0:0) + γ-Linolenoyl-CoA => Coenzyme A + PA(22:0/18:3(6Z,9Z,12Z)); enzyme: 1-Acyl-sn-glycerol-3-phosphate acyltransferase
4. PA(22:0/18:3(6Z,9Z,12Z)) + Water => DG(22:0/18:3(6Z,9Z,12Z)/0:0) + Phosphate; enzyme: Phosphatidate phosphatase
5. DG(22:0/18:3(6Z,9Z,12Z)/0:0) + γ-Linolenoyl-CoA => TG(22:0/18:3(6Z,9Z,12Z)/18:3(6Z,9Z,12Z)) + Coenzyme A; enzyme: Diacylglycerol O-acyltransferase

References:
PMID 3027100, PMID 3755721, PMID 3015943, PMID 1721057, PMID 16682971, PMID 16141072, PMID 9299423, PMID 14656967, PMID 15367102, PMID 11792863, PMID 11138012, PMID 9789033